EMBL GEMs Escherichia coli UMN026: Folate Metabolism
Organism: Escherichia coli UMN026
9 reactions and 10 genes.
The model file names no subsystems; reactions are grouped by the subsystem or pathway that their identifiers have in BiGG, VMH, KEGG or MetaCyc, so a group may be only a fragment of its pathway.

1. Glycolaldehyde dehydrogenase (GCALDD), EC 1.2.1.21
   Glycolaldehyde + H2O + NAD+ -> Glycolate + 2 H+ + NADH  (cytosol)
   Genes: YP_002412404.1

2. Aminomethyltransferase (FOMETRi), EC 2.1.2.10
   5-Formyltetrahydrofolate + H+ -> H2O + 5,10-Methenyltetrahydrofolate  (cytosol)
   Genes: YP_002413935.2

3. Methenyltetrahydrofolate cyclohydrolase (MTHFC), EC 3.5.4.9
   H2O + 5,10-Methenyltetrahydrofolate <-> 10-Formyltetrahydrofolate + H+  (cytosol)
   Genes: YP_002411332.1

4. Formyltetrahydrofolate deformylase (FTHFD), EC 3.5.1.10
   10-Formyltetrahydrofolate + H2O -> Formate + H+ + 5,6,7,8-Tetrahydrofolate  (cytosol)
   Genes: YP_002412272.1

5. Glycine Cleavage System (GLYCL), EC 2.1.2.10
   Glycine + NAD+ + 5,6,7,8-Tetrahydrofolate -> CO2 + 5,10-Methylenetetrahydrofolate + NADH + Ammonium  (cytosol)
   Genes: YP_002410892.1 and YP_002413927.1 and YP_002413928.1 and YP_002413929.1

6. Methylenetetrahydrofolate dehydrogenase (NADP) (MTHFD), EC 1.5.1.5
   5,10-Methylenetetrahydrofolate + NADP+ <-> 5,10-Methenyltetrahydrofolate + NADPH  (cytosol)
   Genes: YP_002411332.1

7. Tetrahydrofolate aminomethyltransferase (THFAT), EC 2.1.2.10
   H2O + 5,10-Methenyltetrahydrofolate -> 5-Formyltetrahydrofolate + H+  (cytosol)
   Genes: YP_002413573.1

8. 5,10-methylenetetrahydrofolate reductase (NADH) (MTHFR2), EC 1.5.1.20
   2 H+ + 5,10-Methylenetetrahydrofolate + NADH -> 5-Methyltetrahydrofolate + NAD+  (cytosol)
   Genes: YP_002415088.1

9. 5,10-methylenetetrahydrofolate reductase (NADH) (MTHFR2_1), EC 1.5.1.20
   H+ + 5,10-Methylenetetrahydrofolate + NADH -> 5-Methyltetrahydrofolate + NAD+  (cytosol)
   Genes: YP_002415088.1